Ubiquinone and other terpenoid-quinone biosynthesis - Acinetobacter sp. NyZ410
KEGG pathway acny00130
Organism: Acinetobacter sp. NyZ410 (Prokaryotes > Bacteria > other Gammaproteobacteria > Acinetobacter)
Projected from a reference pathway through KEGG orthologs, so not all of it need apply to this organism.
Only part of this genome's gene assignments is listed here.
Class: Metabolism > Metabolism of cofactors and vitamins

Ubiquinone (UQ), also called coenzyme Q, and plastoquinone (PQ) are electron carriers in oxidative phosphorylation and photosynthesis, respectively. The quinoid nucleus of ubiquinone is derived from the shikimate pathway; 4-hydroxybenzoate is directly formed from chorismate in bacteria, while it can be formed from either chorismate or tyrosine in yeast. The following biosynthesis of terpenoid moiety involves reactions of prenylation, decarboxylation, and three hydroxylations alternating with three methylations. The order of these reactions are somewhat different between bacteria and yeast. Phylloquinone (vitamin K1), menaquinone (vitamin K2), and tocopherol (vitamin E) are fat-soluble vitamins. Phylloquinone is a compound present in all photosynthetic plants serving as a cofactor for photosystem I-mediated electron transport. Menaquinone is an obligatory component of the electron-transfer pathway in bacteria.

Reactions
  2-Polyprenyl-6-hydroxyphenol => 2-Polyprenyl-6-methoxyphenol. 2-Polyprenyl-6-hydroxyphenol + S-Adenosyl-L-methionine <=> 2-Polyprenyl-6-methoxyphenol + S-Adenosyl-L-homocysteine (R08769, EC 2.1.1.222). Catalysed by 2-polyprenyl-6-hydroxyphenyl methylase / 3-demethylubiquinone-9 3-methyltransferase: ubiG (MTO68_22660).
  2-Polyprenyl-6-methoxyphenol => 2-Methoxy-6-all-trans-polyprenyl-1,4-benzoquinol. 2-Polyprenyl-6-methoxyphenol + Oxygen <=> 2-Methoxy-6-all-trans-polyprenyl-1,4-benzoquinol + H2O (R12658, EC 1.14.13.-). Catalysed by 2-octaprenyl-6-methoxyphenol hydroxylase: ubiH (MTO68_06685).
  3-Demethylubiquinol => Ubiquinol. S-Adenosyl-L-methionine + 3-Demethylubiquinol <=> S-Adenosyl-L-homocysteine + Ubiquinol (R12657, EC 2.1.1.64). Catalysed by 2-polyprenyl-6-hydroxyphenyl methylase / 3-demethylubiquinone-9 3-methyltransferase: ubiG.
  2-Polyprenyl-6-methoxyphenol + Oxygen <=> 2-Polyprenyl-6-methoxy-1,4-benzoquinone + H2O (R08773, EC 1.14.13.-). Catalysed by 2-octaprenyl-6-methoxyphenol hydroxylase: ubiH.
